Oxford Tomato Core Model (taritkonuntakiet/dphil-fba-models): glyoxylatecycle, TCAcyclevariationIII(eukaryotic), TCAcyclevariationIV
Organism: an organism or community that the file does not name
6 reactions.

reaction | equation | compartment | EC | gene rule | PMID
ACONITATEDEHYDR-RXN:Aconitate hydratase | Citrate ⇌ CIS-ACONITATE + H2O | cytoplasm | 4.2.1.3 | - | -
ACONITATEHYDR-RXN:NIL | CIS-ACONITATE + H2O ⇌ THREO-DS-ISO-CITRATE | cytoplasm | 4.2.1.3 | - | -
CITSYN-RXN:Citrate (si)-synthase | OXALACETIC_ACID + H2O + ACETYL-COA → Citrate + CO-A + H+ | peroxisome | 2.3.3.1 | - | -
CITSYN-RXN:Citrate (si)-synthase | H2O + OXALACETIC_ACID + ACETYL-COA → CO-A + Citrate + H+ | mitochondrion | 2.3.3.1 | - | -
ACONITATEDEHYDR-RXN:Aconitate hydratase | Citrate ⇌ H2O + CIS-ACONITATE | mitochondrion | 4.2.1.3 | - | -
ACONITATEHYDR-RXN:NIL | H2O + CIS-ACONITATE ⇌ THREO-DS-ISO-CITRATE | mitochondrion | 4.2.1.3 | - | -